Lactobacillus rhamnosus GG ATCC 53103 (Tjmoutinho/Lactobacillus): Ubiquinone and other terpenoid-quinone biosynthesis
Organism: Lacticaseibacillus rhamnosus GG
7 reactions and 6 genes.
The model file names no subsystems; reactions are grouped by the subsystem or pathway that their identifiers have in BiGG, VMH, KEGG or MetaCyc, so a group may be only a fragment of its pathway.

reaction | equation | compartment | EC | gene rule | PMID
rxn00527_c: L-Tyrosine:2-oxoglutarate aminotransferase | 2-Oxoglutarate + L-Tyrosine ⇌ L-Glutamate + p-hydroxyphenylpyruvate | cytosol | 2.6.1.1, 2.6.1.5, 2.6.1.57 | (568703_._30_._peg_._1490 or 568703_._30_._peg_._353) or (568703_._30_._peg_._2175 or 568703_._30_._peg_._825) or (568703_._30_._peg_._1431 or 568703_._30_._peg_._1442) | -
rxn03397_c | S-Adenosyl-L-methionine + 2-Octaprenyl-6-methoxy-1,4-benzoquinone → S-Adenosyl-homocysteine + H+ + 2-Octaprenyl-3-methyl-6-methoxy-1,4-benzoquinone | cytosol | 2.1.1.201 | - | -
rxn04139_c: 2-Octaprenyl-3-methyl-6-methoxy-1,4-benzoquinone ,NADPH2:oxygen oxidoreductase | NADPH + O2 + H+ + 2-Octaprenyl-3-methyl-6-methoxy-1,4-benzoquinone → H2O + NADP + 2-Octaprenyl-3-methyl-5-hydroxy-6-methoxy-1,4-benzoquinone | cytosol | 1.14.13.- | - | -
rxn11946_c: 3-demethylubiquinone-9 3-o-methyltransferase | S-Adenosyl-L-methionine + 2-Octaprenyl-3-methyl-5-hydroxy-6-methoxy-1,4-benzoquinone → S-Adenosyl-homocysteine + H+ + Ubiquinone-8 | cytosol | 2.1.1.64 | - | -
rxn03395_c: S-adenosyl-L-methionine:3-(all-trans-octaprenyl)benzene-1,2-diol 2-O-methyltransferase | S-Adenosyl-L-methionine + 2-Octaprenyl-6-hydroxyphenol → S-Adenosyl-homocysteine + H+ + 2-Octaprenyl-6-methoxyphenol | cytosol | 2.1.1.222 | - | -
rxn03893_c: all-trans-octaprenyl-diphosphate:4-hydroxybenzoate 3-octaprenyltransferase | 4-Hydroxybenzoate + Farnesylfarnesylgeraniol → PPi + H+ + 3-Octaprenyl-4-hydroxybenzoate | cytosol | 2.5.1.-, 2.5.1.39 | - | -
rxn03393_c: 3-octaprenyl-4-hydroxybenzoate carboxy-lyase | H+ + 3-Octaprenyl-4-hydroxybenzoate → CO2 + 2-Octaprenylphenol | cytosol | 4.1.1.- | - | -

Genes: 568703_._30_._peg_._1490, 568703_._30_._peg_._353, 568703_._30_._peg_._2175, 568703_._30_._peg_._825, 568703_._30_._peg_._1431, 568703_._30_._peg_._1442